Drug metabolism - cytochrome P450 in an organism or community that the file does not name
Subsystem of 1496.5993.PATRIC.KEGGprot.bhi (csbl/cdifficile_diet_interactions), a genome-scale metabolic model of an organism or community that the file does not name. It holds 3 reactions and 2 genes.
The model file names no subsystems; reactions are grouped by the subsystem or pathway that their identifiers have in BiGG, VMH, KEGG or MetaCyc, so a group may be only a fragment of its pathway.
Identifiers like toc:Toce_0214 are KEGG genes, often of other species, which seem to stand in for this genome's matching genes.

reaction | equation | compartment | EC | gene rule | PMID
rxn11834_c: 2-phenyl-1,3-propanediol monocarbamate:NAD+ oxidoreductase | 2-Phenyl-1,3-propanediol monocarbamate + NAD ⇌ 3-Carbamoyl-2-phenylpropionaldehyde + NADH + H+ | cytosol | 1.1.1.1 | toc:Toce_0214 or pfu:PF0075 | -
rxn11838_c: 4-hydroxy-5-phenyltetrahydro-1,3-oxazin-2-one:NAD+ oxidoreductase | 4-Hydroxy-5-phenyltetrahydro-1,3-oxazin-2-one + NAD → 5-Phenyl-1,3-oxazinane-2,4-dione + NADH + H+ | cytosol | 1.1.1.1 | toc:Toce_0214 or pfu:PF0075 | -
rxn11809_c: alcophosphamide:NAD+ oxidoreductase | Aldophosphamide + NADH + H+ ⇌ Alcophosphamide + NAD | cytosol | 1.1.1.1 | toc:Toce_0214 or pfu:PF0075 | -

Genes: toc:Toce_0214, pfu:PF0075